Pseudomonas_E_sp_S8_bc07_testmultiplegenomes (TheMEMOLab/SalmonMicrobialGenomeAtlas_SMGA): Alanine, aspartate and glutamate metabolism
Organism: an organism or community that the file does not name
20 reactions and 56 genes.
The model file names no subsystems; reactions are grouped by the subsystem or pathway that their identifiers have in BiGG, VMH, KEGG or MetaCyc, so a group may be only a fragment of its pathway.

- 2 ATP + H2O + CO2 + Ammonium => 3 H+ + 2 ADP + Phosphate + Carbamoyl phosphate in the cytosol. Carbon dioxide ammonia ligase ADP forming carbamate phosphorylating (EC 6.3.4.16, 6.3.4.16-), encoded by Pseudomonas_E_sp._S8_bc07__testmultiplegenomes.RAST.CDS.3192.
- 2 H2O + NADP+ + 1-Pyrroline-5-carboxylate <=> H+ + NADPH + L-Glutamate in the cytosol. S 1 pyrroline 5 carboxylate NADP plus oxidoreductase (EC 1.5.1.12), encoded by Pseudomonas_E_sp._S8_bc07__testmultiplegenomes.RAST.CDS.3955 or Pseudomonas_E_sp._S8_bc07__testmultiplegenomes.RAST.CDS.3954.
- NADP+ + 2 L-Glutamate <=> H+ + NADPH + 2-Oxoglutarate + L-Glutamine in the cytosol. L Glutamate NADP plus oxidoreductase transaminating (EC 1.4.1.13), encoded by (Pseudomonas_E_sp._S8_bc07__testmultiplegenomes.RAST.CDS.5306 or Pseudomonas_E_sp._S8_bc07__testmultiplegenomes.RAST.CDS.3037 or Pseudomonas_E_sp._S8_bc07__testmultiplegenomes.RAST.CDS.814 or Pseudomonas_E_sp._S8_bc07__testmultiplegenomes.RAST.CDS.2718 or Pseudomonas_E_sp._S8_bc07__testmultiplegenomes.RAST.CDS.4012 or Pseudomonas_E_sp._S8_bc07__testmultiplegenomes.RAST.CDS.2189 or Pseudomonas_E_sp._S8_bc07__testmultiplegenomes.RAST.CDS.3060 or Pseudomonas_E_sp._S8_bc07__testmultiplegenomes.RAST.CDS.6801 or Pseudomonas_E_sp._S8_bc07__testmultiplegenomes.RAST.CDS.6665 or Pseudomonas_E_sp._S8_bc07__testmultiplegenomes.RAST.CDS.2719 or Pseudomonas_E_sp._S8_bc07__testmultiplegenomes.RAST.CDS.4577) and Pseudomonas_E_sp._S8_bc07__testmultiplegenomes.RAST.CDS.4011.
- H2O + NAD+ + L-Glutamate <=> H+ + Ammonium + NADH + 2-Oxoglutarate in the cytosol. L glutamate NAD plus oxidoreductase deaminating (EC 1.4.1.2, 1.4.1.3, 1.4.1.4), encoded by Pseudomonas_E_sp._S8_bc07__testmultiplegenomes.RAST.CDS.1630 or Pseudomonas_E_sp._S8_bc07__testmultiplegenomes.RAST.CDS.1629.
- H2O + NADP+ + L-Glutamate <=> H+ + Ammonium + NADPH + 2-Oxoglutarate in the cytosol. L Glutamate NADP plus oxidoreductase deaminating (EC 1.4.1.3, 1.4.1.4), encoded by (Pseudomonas_E_sp._S8_bc07__testmultiplegenomes.RAST.CDS.2718 or Pseudomonas_E_sp._S8_bc07__testmultiplegenomes.RAST.CDS.5306 or Pseudomonas_E_sp._S8_bc07__testmultiplegenomes.RAST.CDS.3037 or Pseudomonas_E_sp._S8_bc07__testmultiplegenomes.RAST.CDS.814 or Pseudomonas_E_sp._S8_bc07__testmultiplegenomes.RAST.CDS.2719 or Pseudomonas_E_sp._S8_bc07__testmultiplegenomes.RAST.CDS.4577 or Pseudomonas_E_sp._S8_bc07__testmultiplegenomes.RAST.CDS.6665 or Pseudomonas_E_sp._S8_bc07__testmultiplegenomes.RAST.CDS.4012 or Pseudomonas_E_sp._S8_bc07__testmultiplegenomes.RAST.CDS.2189 or Pseudomonas_E_sp._S8_bc07__testmultiplegenomes.RAST.CDS.6801 or Pseudomonas_E_sp._S8_bc07__testmultiplegenomes.RAST.CDS.3060) or Pseudomonas_E_sp._S8_bc07__testmultiplegenomes.RAST.CDS.4011 or Pseudomonas_E_sp._S8_bc07__testmultiplegenomes.RAST.CDS.5477.
- 2-Oxoglutarate + L-Alanine <=> Pyruvate + L-Glutamate in the cytosol. L Alanine 2 oxoglutarate aminotransferase (EC 2.6.1.2), encoded by Pseudomonas_E_sp._S8_bc07__testmultiplegenomes.RAST.CDS.6142 or Pseudomonas_E_sp._S8_bc07__testmultiplegenomes.RAST.CDS.6634.
- ATP + Ammonium + L-Glutamate => H+ + ADP + Phosphate + L-Glutamine in the cytosol. L Glutamate ammonia ligase ADP forming (EC 6.3.1.2), encoded by Pseudomonas_E_sp._S8_bc07__testmultiplegenomes.RAST.CDS.4086 or (Pseudomonas_E_sp._S8_bc07__testmultiplegenomes.RAST.CDS.6329 or Pseudomonas_E_sp._S8_bc07__testmultiplegenomes.RAST.CDS.1067 or Pseudomonas_E_sp._S8_bc07__testmultiplegenomes.RAST.CDS.4870 or Pseudomonas_E_sp._S8_bc07__testmultiplegenomes.RAST.CDS.4872 or Pseudomonas_E_sp._S8_bc07__testmultiplegenomes.RAST.CDS.1877 or Pseudomonas_E_sp._S8_bc07__testmultiplegenomes.RAST.CDS.4869 or Pseudomonas_E_sp._S8_bc07__testmultiplegenomes.RAST.CDS.1900 or Pseudomonas_E_sp._S8_bc07__testmultiplegenomes.RAST.CDS.1139).
- H2O + L-Glutamine => Ammonium + L-Glutamate in the cytosol. L Glutamine amidohydrolase (EC 3.5.1.2, 3.5.1.38, 6.3.5.4), encoded by Pseudomonas_E_sp._S8_bc07__testmultiplegenomes.RAST.CDS.1864 or Pseudomonas_E_sp._S8_bc07__testmultiplegenomes.RAST.CDS.3598 or Pseudomonas_E_sp._S8_bc07__testmultiplegenomes.RAST.CDS.3599.
- 2-Oxoglutarate + L-Aspartate <=> L-Glutamate + Oxaloacetate in the cytosol. L Aspartate 2 oxoglutarate aminotransferase (EC 2.6.1.1), encoded by Pseudomonas_E_sp._S8_bc07__testmultiplegenomes.RAST.CDS.6577 or Pseudomonas_E_sp._S8_bc07__testmultiplegenomes.RAST.CDS.2485 or Pseudomonas_E_sp._S8_bc07__testmultiplegenomes.RAST.CDS.2266 or (Pseudomonas_E_sp._S8_bc07__testmultiplegenomes.RAST.CDS.2748 or Pseudomonas_E_sp._S8_bc07__testmultiplegenomes.RAST.CDS.371 or Pseudomonas_E_sp._S8_bc07__testmultiplegenomes.RAST.CDS.1216 or Pseudomonas_E_sp._S8_bc07__testmultiplegenomes.RAST.CDS.370 or Pseudomonas_E_sp._S8_bc07__testmultiplegenomes.RAST.CDS.2410 or Pseudomonas_E_sp._S8_bc07__testmultiplegenomes.RAST.CDS.1624 or Pseudomonas_E_sp._S8_bc07__testmultiplegenomes.RAST.CDS.4620).
- L-Glutamine + D-Fructose 6-phosphate <=> L-Glutamate + D-Glucosamine 6-phosphate in the cytosol. L glutamine D fructose 6 phosphate isomerase deaminating (EC 2.6.1.16), encoded by Pseudomonas_E_sp._S8_bc07__testmultiplegenomes.RAST.CDS.4486.
- 2-Oxoglutarate + 4-Aminobutanoate <=> L-Glutamate + Succinic semialdehyde in the cytosol. 4 aminobutanoate 2 oxoglutarate aminotransferase (EC 2.6.1.19), encoded by Pseudomonas_E_sp._S8_bc07__testmultiplegenomes.RAST.CDS.4253.
- H2O + NAD+ + Succinic semialdehyde => 2 H+ + NADH + Succinate in the cytosol. Succinate semialdehyde NAD plus oxidoreductase (EC 1.2.1.16, 1.2.1.24), encoded by Pseudomonas_E_sp._S8_bc07__testmultiplegenomes.RAST.CDS.1780.
- H2O + NADP+ + Succinic semialdehyde => 2 H+ + NADPH + Succinate in the cytosol. Succinate semialdehyde NADP plus oxidoreductase (EC 1.2.1.16, 1.2.1.79), encoded by Pseudomonas_E_sp._S8_bc07__testmultiplegenomes.RAST.CDS.4255.
- ATP + H2O + L-Glutamine + L-Aspartate => 2 H+ + Diphosphate + AMP + L-Glutamate + L-Asparagine in the cytosol. L aspartate L glutamine amido ligase AMP forming (EC 6.3.5.4), encoded by Pseudomonas_E_sp._S8_bc07__testmultiplegenomes.RAST.CDS.6534 or Pseudomonas_E_sp._S8_bc07__testmultiplegenomes.RAST.CDS.6533.
- H2O + L-Asparagine => Ammonium + L-Aspartate in the cytosol. L Asparagine amidohydrolase (EC 3.5.1.1, 3.5.1.38), encoded by Pseudomonas_E_sp._S8_bc07__testmultiplegenomes.RAST.CDS.2146 or Pseudomonas_E_sp._S8_bc07__testmultiplegenomes.RAST.CDS.4629.
- H2O + O2 + L-Aspartate => Ammonium + Hydrogen peroxide + Oxaloacetate in the cytosol. L Aspartic acid oxygen oxidoreductase deaminating (EC 1.4.3.16, 1.4.3.2), encoded by Pseudomonas_E_sp._S8_bc07__testmultiplegenomes.RAST.CDS.2929 or Pseudomonas_E_sp._S8_bc07__testmultiplegenomes.RAST.CDS.2937.
- L-Aspartate <=> Ammonium + Fumarate in the cytosol. L Aspartate ammonia lyase (EC 3.5.1.38, 4.3.1.1), encoded by Pseudomonas_E_sp._S8_bc07__testmultiplegenomes.RAST.CDS.4631.
- N(omega)-(L-Arginino)succinate <=> Fumarate + L-Arginine in the cytosol. 2 Nomega L argininosuccinate arginine lyase fumarate forming (EC 4.3.2.1), encoded by Pseudomonas_E_sp._S8_bc07__testmultiplegenomes.RAST.CDS.4782.
- L-Aspartate <=> D-Aspartate in the cytosol. aspartate racemase (EC 5.1.1.13), encoded by Pseudomonas_E_sp._S8_bc07__testmultiplegenomes.RAST.CDS.1422.
- ATP + L-Aspartate + L-Citrulline => 2 H+ + Diphosphate + AMP + N(omega)-(L-Arginino)succinate in the cytosol. L Citrulline L aspartate ligase AMP forming (EC 6.3.4.5), encoded by Pseudomonas_E_sp._S8_bc07__testmultiplegenomes.RAST.CDS.5925.

Genes: Pseudomonas_E_sp._S8_bc07__testmultiplegenomes.RAST.CDS.5306, Pseudomonas_E_sp._S8_bc07__testmultiplegenomes.RAST.CDS.3037, Pseudomonas_E_sp._S8_bc07__testmultiplegenomes.RAST.CDS.814, Pseudomonas_E_sp._S8_bc07__testmultiplegenomes.RAST.CDS.2718, Pseudomonas_E_sp._S8_bc07__testmultiplegenomes.RAST.CDS.4012, Pseudomonas_E_sp._S8_bc07__testmultiplegenomes.RAST.CDS.2189, Pseudomonas_E_sp._S8_bc07__testmultiplegenomes.RAST.CDS.3060, Pseudomonas_E_sp._S8_bc07__testmultiplegenomes.RAST.CDS.6801, Pseudomonas_E_sp._S8_bc07__testmultiplegenomes.RAST.CDS.6665, Pseudomonas_E_sp._S8_bc07__testmultiplegenomes.RAST.CDS.2719, Pseudomonas_E_sp._S8_bc07__testmultiplegenomes.RAST.CDS.4577, Pseudomonas_E_sp._S8_bc07__testmultiplegenomes.RAST.CDS.4011, Pseudomonas_E_sp._S8_bc07__testmultiplegenomes.RAST.CDS.3192, Pseudomonas_E_sp._S8_bc07__testmultiplegenomes.RAST.CDS.1630, Pseudomonas_E_sp._S8_bc07__testmultiplegenomes.RAST.CDS.1629, Pseudomonas_E_sp._S8_bc07__testmultiplegenomes.RAST.CDS.5477, Pseudomonas_E_sp._S8_bc07__testmultiplegenomes.RAST.CDS.4086, Pseudomonas_E_sp._S8_bc07__testmultiplegenomes.RAST.CDS.6329, Pseudomonas_E_sp._S8_bc07__testmultiplegenomes.RAST.CDS.1067, Pseudomonas_E_sp._S8_bc07__testmultiplegenomes.RAST.CDS.4870, Pseudomonas_E_sp._S8_bc07__testmultiplegenomes.RAST.CDS.4872, Pseudomonas_E_sp._S8_bc07__testmultiplegenomes.RAST.CDS.1877, Pseudomonas_E_sp._S8_bc07__testmultiplegenomes.RAST.CDS.4869, Pseudomonas_E_sp._S8_bc07__testmultiplegenomes.RAST.CDS.1900, Pseudomonas_E_sp._S8_bc07__testmultiplegenomes.RAST.CDS.1139, Pseudomonas_E_sp._S8_bc07__testmultiplegenomes.RAST.CDS.1864, Pseudomonas_E_sp._S8_bc07__testmultiplegenomes.RAST.CDS.3598, Pseudomonas_E_sp._S8_bc07__testmultiplegenomes.RAST.CDS.3599, Pseudomonas_E_sp._S8_bc07__testmultiplegenomes.RAST.CDS.6142, Pseudomonas_E_sp._S8_bc07__testmultiplegenomes.RAST.CDS.6634, Pseudomonas_E_sp._S8_bc07__testmultiplegenomes.RAST.CDS.6577, Pseudomonas_E_sp._S8_bc07__testmultiplegenomes.RAST.CDS.2485, Pseudomonas_E_sp._S8_bc07__testmultiplegenomes.RAST.CDS.2266, Pseudomonas_E_sp._S8_bc07__testmultiplegenomes.RAST.CDS.2748, Pseudomonas_E_sp._S8_bc07__testmultiplegenomes.RAST.CDS.371, Pseudomonas_E_sp._S8_bc07__testmultiplegenomes.RAST.CDS.1216, Pseudomonas_E_sp._S8_bc07__testmultiplegenomes.RAST.CDS.370, Pseudomonas_E_sp._S8_bc07__testmultiplegenomes.RAST.CDS.2410, Pseudomonas_E_sp._S8_bc07__testmultiplegenomes.RAST.CDS.1624, Pseudomonas_E_sp._S8_bc07__testmultiplegenomes.RAST.CDS.4620, Pseudomonas_E_sp._S8_bc07__testmultiplegenomes.RAST.CDS.2929, Pseudomonas_E_sp._S8_bc07__testmultiplegenomes.RAST.CDS.2937, Pseudomonas_E_sp._S8_bc07__testmultiplegenomes.RAST.CDS.2146, Pseudomonas_E_sp._S8_bc07__testmultiplegenomes.RAST.CDS.4629, Pseudomonas_E_sp._S8_bc07__testmultiplegenomes.RAST.CDS.4631, Pseudomonas_E_sp._S8_bc07__testmultiplegenomes.RAST.CDS.1422, Pseudomonas_E_sp._S8_bc07__testmultiplegenomes.RAST.CDS.6534, Pseudomonas_E_sp._S8_bc07__testmultiplegenomes.RAST.CDS.6533, Pseudomonas_E_sp._S8_bc07__testmultiplegenomes.RAST.CDS.3955, Pseudomonas_E_sp._S8_bc07__testmultiplegenomes.RAST.CDS.3954, Pseudomonas_E_sp._S8_bc07__testmultiplegenomes.RAST.CDS.1780, Pseudomonas_E_sp._S8_bc07__testmultiplegenomes.RAST.CDS.4255, Pseudomonas_E_sp._S8_bc07__testmultiplegenomes.RAST.CDS.4486, Pseudomonas_E_sp._S8_bc07__testmultiplegenomes.RAST.CDS.4782, Pseudomonas_E_sp._S8_bc07__testmultiplegenomes.RAST.CDS.4253, Pseudomonas_E_sp._S8_bc07__testmultiplegenomes.RAST.CDS.5925